A KEGG organism pathway
Organism: Lactuca sativa (garden lettuce) (Eukaryotes > Plants > Eudicots > Daisy family) (part 4 of 15)
Projected from a reference pathway through KEGG orthologs, so not all of it need apply to this organism.

[Reaction sequence 23 (genes listed for only part of it)]
(1) L-Aspartate <=> 4-Phospho-L-aspartate. ATP + L-Aspartate <=> ADP + 4-Phospho-L-aspartate (R00480, EC 2.7.2.4). Catalysed by aspartate kinase: LOC111888682 (111888682), LOC111917006 (111917006); bifunctional aspartokinase / homoserine dehydrogenase 1: LOC111877761 (111877761).
(2) 4-Phospho-L-aspartate <=> L-Aspartate 4-semialdehyde. L-Aspartate 4-semialdehyde + Orthophosphate + NADP+ <=> 4-Phospho-L-aspartate + NADPH + H+ (R02291, EC 1.2.1.11). Catalysed by aspartate-semialdehyde dehydrogenase: 111904375.
(3) L-Aspartate 4-semialdehyde <=> L-Homoserine. L-Homoserine + NAD+ <=> L-Aspartate 4-semialdehyde + NADH + H+ (R01773, EC 1.1.1.3). Catalysed by bifunctional aspartokinase / homoserine dehydrogenase 1: LOC111877761. Alternatively: L-Homoserine + NADP+ <=> L-Aspartate 4-semialdehyde + NADPH + H+ (R01775, EC 1.1.1.3). Catalysed by bifunctional aspartokinase / homoserine dehydrogenase 1: LOC111877761.
(4) L-Homoserine <=> O-Succinyl-L-homoserine. Reaction R01777. No gene is listed for this step.
(5) O-Succinyl-L-homoserine <=> L-Cystathionine. O-Succinyl-L-homoserine + L-Cysteine <=> L-Cystathionine + Succinate (R03260, EC 2.5.1.48). Catalysed by cystathionine gamma-synthase: MTO1 (111893968).
(6) From the product of step 3: L-Homoserine <=> O-Phospho-L-homoserine. ATP + L-Homoserine <=> ADP + O-Phospho-L-homoserine (R01771, EC 2.7.1.39). Catalysed by homoserine kinase: LOC111899676 (111899676), LOC111910590 (111910590).
(7) O-Phospho-L-homoserine <=> L-Cystathionine. O-Phospho-L-homoserine + L-Cysteine <=> L-Cystathionine + Orthophosphate (R13363, EC 2.5.1.160). Catalysed by plant cystathionine gamma-synthase: MTO1.
(8) L-Cystathionine <=> L-Homocysteine. L-Cystathionine + H2O <=> L-Homocysteine + Ammonia + Pyruvate (R01286, EC 4.4.1.13). Catalysed by cysteine-S-conjugate beta-lyase: CBL (111889251).
(9) L-Homocysteine <=> L-Methionine. 5-Methyltetrahydropteroyltri-L-glutamate + L-Homocysteine <=> Tetrahydropteroyltri-L-glutamate + L-Methionine (R04405, EC 2.1.1.14). Catalysed by 5-methyltetrahydropteroyltriglutamate--homocysteine methyltransferase: LOC111887445 (111887445), LOC111899781 (111899781), LOC111899782 (111899782), LOC111916594 (111916594).

[Reaction sequence 24]
(1) D-Glyceraldehyde 3-phosphate + Pyruvate <=> 1-Deoxy-D-xylulose 5-phosphate. Pyruvate + D-Glyceraldehyde 3-phosphate <=> 1-Deoxy-D-xylulose 5-phosphate + CO2 (R05636, EC 2.2.1.7). Catalysed by 1-deoxy-D-xylulose-5-phosphate synthase: 111879586, 111907107, DXPS3 (111908022), 111915584.
(2) 1-Deoxy-D-xylulose 5-phosphate <=> 2-C-Methyl-D-erythritol 4-phosphate. 2-C-Methyl-D-erythritol 4-phosphate + NADP+ <=> 1-Deoxy-D-xylulose 5-phosphate + NADPH + H+ (R05688, EC 1.1.1.267). Catalysed by 1-deoxy-D-xylulose-5-phosphate reductoisomerase: LOC111891680 (111891680), LOC111900697 (111900697).
(3) 2-C-Methyl-D-erythritol 4-phosphate <=> 4-(Cytidine 5'-diphospho)-2-C-methyl-D-erythritol. 2-C-Methyl-D-erythritol 4-phosphate + CTP <=> 4-(Cytidine 5'-diphospho)-2-C-methyl-D-erythritol + Diphosphate (R05633, EC 2.7.7.60). Catalysed by 2-C-methyl-D-erythritol 4-phosphate cytidylyltransferase: 111876906.
(4) 4-(Cytidine 5'-diphospho)-2-C-methyl-D-erythritol <=> 2-Phospho-4-(cytidine 5'-diphospho)-2-C-methyl-D-erythritol. 4-(Cytidine 5'-diphospho)-2-C-methyl-D-erythritol + ATP <=> 2-Phospho-4-(cytidine 5'-diphospho)-2-C-methyl-D-erythritol + ADP (R05634, EC 2.7.1.148). Catalysed by 4-diphosphocytidyl-2-C-methyl-D-erythritol kinase: CDPMEK (111915257).
(5) 2-Phospho-4-(cytidine 5'-diphospho)-2-C-methyl-D-erythritol <=> 2-C-Methyl-D-erythritol 2,4-cyclodiphosphate. 2-Phospho-4-(cytidine 5'-diphospho)-2-C-methyl-D-erythritol <=> 2-C-Methyl-D-erythritol 2,4-cyclodiphosphate + CMP (R05637, EC 4.6.1.12). Catalysed by 2-C-methyl-D-erythritol 2,4-cyclodiphosphate synthase: ISPF (111901111).
(6) 2-C-Methyl-D-erythritol 2,4-cyclodiphosphate <=> 1-Hydroxy-2-methyl-2-butenyl 4-diphosphate. 2-C-Methyl-D-erythritol 2,4-cyclodiphosphate + 2 Reduced ferredoxin <=> 1-Hydroxy-2-methyl-2-butenyl 4-diphosphate + H2O + 2 Oxidized ferredoxin (R08689, EC 1.17.7.1). Catalysed by (E)-4-hydroxy-3-methylbut-2-enyl-diphosphate synthase: HDS (111899875). Alternatively: 1-Hydroxy-2-methyl-2-butenyl 4-diphosphate + H2O + Oxidized flavodoxin <=> 2-C-Methyl-D-erythritol 2,4-cyclodiphosphate + Reduced flavodoxin (R10859, EC 1.17.7.3). Catalysed by (E)-4-hydroxy-3-methylbut-2-enyl-diphosphate synthase: HDS.
(7) 1-Hydroxy-2-methyl-2-butenyl 4-diphosphate <=> Isopentenyl diphosphate. 1-Hydroxy-2-methyl-2-butenyl 4-diphosphate + 2 Reduced ferredoxin + 2 H+ <=> Isopentenyl diphosphate + 2 Oxidized ferredoxin + H2O (R05884, EC 1.17.7.4). Catalysed by 4-hydroxy-3-methylbut-2-en-1-yl diphosphate reductase: 111895638, 111895741, 111918224.
(8) Isopentenyl diphosphate <=> Dimethylallyl diphosphate (R01123, EC 5.3.3.2). Catalysed by isopentenyl-diphosphate Delta-isomerase: 111892800, 111920960.

[Reaction sequence 25]
(1) L-Aspartate <=> 4-Phospho-L-aspartate. Reaction R00480 (LOC111888682, LOC111917006, LOC111877761), as in step 1 of reaction sequence 23.
(2) 4-Phospho-L-aspartate <=> L-Aspartate 4-semialdehyde. Reaction R02291 (111904375), as in step 2 of reaction sequence 23.
(3) L-Aspartate 4-semialdehyde <=> (2S,4S)-4-Hydroxy-2,3,4,5-tetrahydrodipicolinate. L-Aspartate 4-semialdehyde + Pyruvate <=> (2S,4S)-4-Hydroxy-2,3,4,5-tetrahydrodipicolinate + H2O (R10147, EC 4.3.3.7). Catalysed by 4-hydroxy-tetrahydrodipicolinate synthase: 111887360, 111906725.
(4) (2S,4S)-4-Hydroxy-2,3,4,5-tetrahydrodipicolinate <=> 2,3,4,5-Tetrahydrodipicolinate. 2,3,4,5-Tetrahydrodipicolinate + NAD+ + H2O <=> (2S,4S)-4-Hydroxy-2,3,4,5-tetrahydrodipicolinate + NADH + H+ (R04198, EC 1.17.1.8). Catalysed by 4-hydroxy-tetrahydrodipicolinate reductase: LOC111878921 (111878921), LOC111884157 (111884157). Alternatively: 2,3,4,5-Tetrahydrodipicolinate + NADP+ + H2O <=> (2S,4S)-4-Hydroxy-2,3,4,5-tetrahydrodipicolinate + NADPH + H+ (R04199, EC 1.17.1.8). Catalysed by 4-hydroxy-tetrahydrodipicolinate reductase: LOC111878921, LOC111884157.
(5) 2,3,4,5-Tetrahydrodipicolinate <=> LL-2,6-Diaminoheptanedioate. LL-2,6-Diaminoheptanedioate + 2-Oxoglutarate <=> 2,3,4,5-Tetrahydrodipicolinate + L-Glutamate + H2O (R07613, EC 2.6.1.83). Catalysed by LL-diaminopimelate aminotransferase: AGD2 (111892978), ALD1 (111908224).
(6) LL-2,6-Diaminoheptanedioate <=> meso-2,6-Diaminoheptanedioate (R02735, EC 5.1.1.7). Catalysed by diaminopimelate epimerase: LOC111911718 (111911718).
(7) meso-2,6-Diaminoheptanedioate <=> L-Lysine. meso-2,6-Diaminoheptanedioate <=> L-Lysine + CO2 (R00451, EC 4.1.1.20). Catalysed by diaminopimelate decarboxylase: 111919059.

[Reaction sequence 26]
(1) ADP <=> dADP. dADP + Thioredoxin disulfide + H2O <=> Thioredoxin + ADP (R02017, EC 1.17.4.1). Catalysed by ribonucleoside-diphosphate reductase subunit M1: 111882479, 111918906; ribonucleoside-diphosphate reductase subunit M2: RNR2A (111876578), LOC111877717 (111877717), LOC111888996 (111888996), LOC111896236 (111896236).
(2) dADP <=> dATP. ATP + dADP <=> ADP + dATP (R01137, EC 2.7.4.6). Catalysed by nucleoside-diphosphate kinase: 111898774, NDPK1 (111921430), NDPK2 (111921513).
(3) New starting compound: GDP <=> dGDP. dGDP + Thioredoxin disulfide + H2O <=> GDP + Thioredoxin (R02019, EC 1.17.4.1). Catalysed by ribonucleoside-diphosphate reductase subunit M1: 111882479, 111918906; ribonucleoside-diphosphate reductase subunit M2: RNR2A, LOC111877717, LOC111888996, LOC111896236.
(4) dGDP <=> dGTP. ATP + dGDP <=> ADP + dGTP (R01857, EC 2.7.4.6). Catalysed by nucleoside-diphosphate kinase: 111898774, NDPK1, NDPK2.
(5) New starting compound: CDP <=> dCDP. dCDP + Thioredoxin disulfide + H2O <=> Thioredoxin + CDP (R02024, EC 1.17.4.1). Catalysed by ribonucleoside-diphosphate reductase subunit M1: 111882479, 111918906; ribonucleoside-diphosphate reductase subunit M2: RNR2A, LOC111877717, LOC111888996, LOC111896236.
(6) dCDP <=> dCTP. ATP + dCDP <=> ADP + dCTP (R02326, EC 2.7.4.6). Catalysed by nucleoside-diphosphate kinase: 111898774, NDPK1, NDPK2.
(7) New starting compound: UDP <=> dUDP. dUDP + Thioredoxin disulfide + H2O <=> Thioredoxin + UDP (R02018, EC 1.17.4.1). Catalysed by ribonucleoside-diphosphate reductase subunit M1: 111882479, 111918906; ribonucleoside-diphosphate reductase subunit M2: RNR2A, LOC111877717, LOC111888996, LOC111896236.
(8) dUDP <=> dUTP. ATP + dUDP <=> ADP + dUTP (R02331, EC 2.7.4.6). Catalysed by nucleoside-diphosphate kinase: 111898774, NDPK1, NDPK2.

[Reaction sequence 27]
(1) D-Fructose 6-phosphate <=> D-Mannose 6-phosphate. D-Mannose 6-phosphate <=> D-Fructose 6-phosphate (R00772, EC 5.3.1.8). Catalysed by mannose-6-phosphate isomerase: 111917912, DIN9 (111919613).
(2) D-Mannose 6-phosphate <=> D-Mannose 1-phosphate (R01818, EC 5.4.2.8). Catalysed by phosphomannomutase: PMM (111912888).
(3) D-Mannose 1-phosphate <=> GDP-mannose. GTP + D-Mannose 1-phosphate <=> Diphosphate + GDP-mannose (R00885, EC 2.7.7.13). Catalysed by mannose-1-phosphate guanylyltransferase: 111877931, 111891730, 111912289, 111912425.
(4) GDP-mannose <=> GDP-L-galactose (R00889, EC 5.1.3.18). Catalysed by GDP-D-mannose 3', 5'-epimerase: GME (111916487).
(5) GDP-L-galactose <=> beta-L-Galactose 1-phosphate. GDP-L-galactose + D-Mannose 1-phosphate <=> beta-L-Galactose 1-phosphate + GDP-mannose (R07678, EC 2.7.7.69). Catalysed by GDP-L-galactose phosphorylase: VTC5 (111899617), 111907963.
(6) beta-L-Galactose 1-phosphate <=> L-Galactose. beta-L-Galactose 1-phosphate + H2O <=> L-Galactose + Orthophosphate (R07674, EC 3.1.3.93). Catalysed by inositol-phosphate phosphatase / L-galactose 1-phosphate phosphatase: VTC4 (111875888); inositol-phosphate phosphatase / L-galactose 1-phosphate phosphatase / histidinol-phosphatase: IMPL2.
(7) L-Galactose <=> L-Galactono-1,4-lactone. L-Galactose + NAD+ <=> L-Galactono-1,4-lactone + NADH + H+ (R07675, EC 1.1.1.316). Catalysed by L-galactose dehydrogenase: LOC111881024 (111881024).
(8) L-Galactono-1,4-lactone <=> Ascorbate. L-Galactono-1,4-lactone + 2 Ferricytochrome c <=> Ascorbate + 2 Ferrocytochrome c + 2 H+ (R00640, EC 1.3.2.3). Catalysed by L-galactono-1,4-lactone dehydrogenase: GLDH (111904091).

[Reaction sequence 28]
(1) Geranylgeranyl diphosphate <=> ent-Copalyl diphosphate (R02068, EC 5.5.1.13). Catalysed by ent-copalyl diphosphate synthase: GA1 (111886441).
(2) ent-Copalyl diphosphate <=> ent-Kaurene. ent-Copalyl diphosphate <=> ent-Kaurene + Diphosphate (R05092, EC 4.2.3.19). Catalysed by ent-kaurene synthase: LOC111876762 (111876762), LOC111876799 (111876799).
(3) ent-Kaurene <=> Kaur-16-en-18-ol. ent-Kaurene + [Reduced NADPH---hemoprotein reductase] + Oxygen <=> Kaur-16-en-18-ol + [Oxidized NADPH---hemoprotein reductase] + H2O (R06291, EC 1.14.14.86). Catalysed by ent-kaurene oxidase: LOC111901864 (111901864), LOC111912922 (111912922), LOC111912924 (111912924).
(4) Kaur-16-en-18-ol <=> Kaur-16-en-18-al. Kaur-16-en-18-ol + [Reduced NADPH---hemoprotein reductase] + Oxygen <=> Kaur-16-en-18-al + [Oxidized NADPH---hemoprotein reductase] + 2 H2O (R06292, EC 1.14.14.86). Catalysed by ent-kaurene oxidase: LOC111901864, LOC111912922, LOC111912924.
(5) Kaur-16-en-18-al <=> Kaur-16-en-18-oic acid. Kaur-16-en-18-al + [Reduced NADPH---hemoprotein reductase] + Oxygen <=> Kaur-16-en-18-oic acid + [Oxidized NADPH---hemoprotein reductase] + H2O (R06293, EC 1.14.14.86). Catalysed by ent-kaurene oxidase: LOC111901864, LOC111912922, LOC111912924.
(6) Kaur-16-en-18-oic acid <=> ent-7alpha-Hydroxykaur-16-en-19-oic acid. Kaur-16-en-18-oic acid + [Reduced NADPH---hemoprotein reductase] + Oxygen <=> ent-7alpha-Hydroxykaur-16-en-19-oic acid + [Oxidized NADPH---hemoprotein reductase] + H2O (R06294, EC 1.14.14.107). Catalysed by ent-kaurenoic acid monooxygenase: LOC111879980 (111879980).
(7) ent-7alpha-Hydroxykaur-16-en-19-oic acid <=> Gibberellin A12 aldehyde. ent-7alpha-Hydroxykaur-16-en-19-oic acid + [Reduced NADPH---hemoprotein reductase] + Oxygen <=> Gibberellin A12 aldehyde + [Oxidized NADPH---hemoprotein reductase] + 2 H2O (R06295, EC 1.14.14.107). Catalysed by ent-kaurenoic acid monooxygenase: LOC111879980.
(8) Gibberellin A12 aldehyde <=> Gibberellin A12. Gibberellin A12 aldehyde + [Reduced NADPH---hemoprotein reductase] + Oxygen <=> Gibberellin A12 + [Oxidized NADPH---hemoprotein reductase] + H2O (R06297, EC 1.14.14.107). Catalysed by ent-kaurenoic acid monooxygenase: LOC111879980.

[Reaction sequence 29]
(1) Gibberellin A12 <=> Gibberellin A15 open lactone. Gibberellin A12 + 2-Oxoglutarate + Oxygen <=> Gibberellin A15 open lactone + Succinate + CO2 (R06322, EC 1.14.11.12). Catalysed by gibberellin-44 dioxygenase: LOC111878540 (111878540), GA20OX2 (111901681), LOC111904022 (111904022), LOC111908157 (111908157).
(2) Gibberellin A15 open lactone <=> Gibberellin A24. Gibberellin A15 open lactone + 2-Oxoglutarate + Oxygen <=> Gibberellin A24 + Succinate + CO2 + H2O (R06323, EC 1.14.11.12). Catalysed by gibberellin-44 dioxygenase: LOC111878540, GA20OX2, LOC111904022, LOC111908157.
(3) Gibberellin A24 <=> Gibberellin A9. Gibberellin A24 <=> Gibberellin A9 + CO2 (R06326, EC 1.14.11.12). Catalysed by gibberellin-44 dioxygenase: LOC111878540, GA20OX2, LOC111904022, LOC111908157.
(4) Gibberellin A9 <=> Gibberellin A4. Gibberellin A9 + 2-Oxoglutarate + Oxygen <=> Gibberellin A4 + Succinate + CO2 (R06336, EC 1.14.11.15). Catalysed by gibberellin 3beta-dioxygenase: LOC111909350 (111909350), LOC111910239 (111910239), LOC111911583 (111911583).
(5) New starting compound: Gibberellin A53 <=> Gibberellin A44 diacid. Gibberellin A53 + 2-Oxoglutarate + Oxygen <=> Gibberellin A44 diacid + Succinate + CO2 (R05097, EC 1.14.11.12). Catalysed by gibberellin-44 dioxygenase: LOC111878540, GA20OX2, LOC111904022, LOC111908157.
(6) Gibberellin A44 diacid <=> Gibberellin A19. Gibberellin A44 diacid + 2-Oxoglutarate + Oxygen <=> Gibberellin A19 + Succinate + CO2 + H2O (R03806, EC 1.14.11.12). Catalysed by gibberellin-44 dioxygenase: LOC111878540, GA20OX2, LOC111904022, LOC111908157.
(7) Gibberellin A19 <=> Gibberellin A20. Gibberellin A19 + 2 2-Oxoglutarate + 2 Oxygen <=> Gibberellin A20 + 3 CO2 + 2 Succinate + H2O (R03807, EC 1.14.11.12). Catalysed by gibberellin-44 dioxygenase: LOC111878540, GA20OX2, LOC111904022, LOC111908157.
(8) Gibberellin A20 <=> Gibberellin A1. Gibberellin A20 + 2-Oxoglutarate + Oxygen <=> Gibberellin A1 + Succinate + CO2 (R03009, EC 1.14.11.15). Catalysed by gibberellin 3beta-dioxygenase: LOC111909350, LOC111910239, LOC111911583.

[Reaction sequence 30]
(1) Phosphoenolpyruvate + D-Erythrose 4-phosphate <=> 2-Dehydro-3-deoxy-D-arabino-heptonate 7-phosphate. Phosphoenolpyruvate + D-Erythrose 4-phosphate + H2O <=> 2-Dehydro-3-deoxy-D-arabino-heptonate 7-phosphate + Orthophosphate (R01826, EC 2.5.1.54). Catalysed by 3-deoxy-7-phosphoheptulonate synthase: LOC111885861 (111885861), LOC111899548 (111899548), LOC111908939 (111908939), LOC111909318 (111909318), LOC111912126 (111912126).
(2) 2-Dehydro-3-deoxy-D-arabino-heptonate 7-phosphate <=> 3-Dehydroquinate. 2-Dehydro-3-deoxy-D-arabino-heptonate 7-phosphate <=> 3-Dehydroquinate + Orthophosphate (R03083, EC 4.2.3.4). Catalysed by 3-dehydroquinate synthase: LOC111877049 (111877049).
(3) 3-Dehydroquinate <=> 3-Dehydroshikimate. 3-Dehydroquinate <=> 3-Dehydroshikimate + H2O (R03084, EC 4.2.1.10). Catalysed by 3-dehydroquinate dehydratase / shikimate dehydrogenase: 111897863, 111900911, MEE32 (111906236).
(4) 3-Dehydroshikimate <=> Shikimate. Shikimate + NADP+ <=> 3-Dehydroshikimate + NADPH + H+ (R02413, EC 1.1.1.25). Catalysed by 3-dehydroquinate dehydratase / shikimate dehydrogenase: 111897863, 111900911, MEE32.
(5) Shikimate <=> Shikimate 3-phosphate. ATP + Shikimate <=> ADP + Shikimate 3-phosphate (R02412, EC 2.7.1.71). Catalysed by shikimate kinase: 111911217, 111912590.
(6) Shikimate 3-phosphate <=> 5-O-(1-Carboxyvinyl)-3-phosphoshikimate. Phosphoenolpyruvate + Shikimate 3-phosphate <=> Orthophosphate + 5-O-(1-Carboxyvinyl)-3-phosphoshikimate (R03460, EC 2.5.1.19). Catalysed by 3-phosphoshikimate 1-carboxyvinyltransferase: 111876929, 111916112.
(7) 5-O-(1-Carboxyvinyl)-3-phosphoshikimate <=> Chorismate. 5-O-(1-Carboxyvinyl)-3-phosphoshikimate <=> Chorismate + Orthophosphate (R01714, EC 4.2.3.5). Catalysed by chorismate synthase: EMB1144 (111906248).

[Reaction sequence 31 (genes listed for only part of it)]
(1) Campesterol <=> 22alpha-Hydroxy-campesterol. Campesterol + Oxygen + [Reduced NADPH---hemoprotein reductase] <=> 22alpha-Hydroxy-campesterol + [Oxidized NADPH---hemoprotein reductase] + H2O (R07445, EC 1.14.14.178). Catalysed by steroid 22S-hydroxylase: DWF4 (111883587); steroid 22S-hydroxylase: 111918657.
(2) 22alpha-Hydroxy-campesterol <=> (22S)-22-Hydroxycampest-4-en-3-one. 22alpha-Hydroxy-campesterol + [Reduced NADPH---hemoprotein reductase] + Oxygen <=> (22S)-22-Hydroxycampest-4-en-3-one + [Oxidized NADPH---hemoprotein reductase] + 2 H2O (R07446, EC 1.14.19.79). Catalysed by 3beta,22alpha-dihydroxysteroid 3-dehydrogenase: 111896789, CPD (111919719).
(3) (22S)-22-Hydroxycampest-4-en-3-one <=> 22alpha-Hydroxy-5alpha-campestan-3-one. (22S)-22-Hydroxycampest-4-en-3-one + NADPH + H+ <=> 22alpha-Hydroxy-5alpha-campestan-3-one + NADP+ (R07447, EC 1.3.1.22). Catalysed by steroid 5-alpha-reductase: DET2 (111890641).
(4) 22alpha-Hydroxy-5alpha-campestan-3-one <=> 3-Dehydro-6-deoxoteasterone. 22alpha-Hydroxy-5alpha-campestan-3-one + [Reduced NADPH---hemoprotein reductase] + Oxygen <=> 3-Dehydro-6-deoxoteasterone + [Oxidized NADPH---hemoprotein reductase] + H2O (R07791, EC 1.14.14.147). Catalysed by 3-epi-6-deoxocathasterone 23-monooxygenase: 111897310, 122194394, 128125930, 128132646, 128132647, 128132648, 128132649, 128132650; 3-epi-6-deoxocathasterone 23-monooxygenase: CYP90D1 (111910313).
(5) 3-Dehydro-6-deoxoteasterone <=> 6-Deoxotyphasterol. Reaction R07473. No gene is listed for this step.
(6) 6-Deoxotyphasterol <=> 6-Deoxocastasterone. 6-Deoxotyphasterol + NADPH + H+ + Oxygen <=> 6-Deoxocastasterone + NADP+ + H2O (R07474, EC 1.14.-.-). Catalysed by typhasterol/6-deoxotyphasterol 2alpha-hydroxylase: 111910343, 111921375.
(7) 6-Deoxocastasterone <=> 6alpha-Hydroxycastasterone. 6-Deoxocastasterone + Oxygen + [Reduced NADPH---hemoprotein reductase] <=> 6alpha-Hydroxycastasterone + H2O + [Oxidized NADPH---hemoprotein reductase] (R07450, EC 1.14.14.179). Catalysed by brassinosteroid 6-oxygenase: LOC111876869 (111876869).
(8) 6alpha-Hydroxycastasterone <=> Castasterone. 6alpha-Hydroxycastasterone + Oxygen + [Reduced NADPH---hemoprotein reductase] <=> Castasterone + 2 H2O + [Oxidized NADPH---hemoprotein reductase] (R07451, EC 1.14.14.179). Catalysed by brassinosteroid 6-oxygenase: LOC111876869.

[Reaction sequence 32]
(1) Acetyl-CoA <=> Acetoacetyl-CoA. Reaction R00238 (111900486, AACT1, 111918670, PKT3, 111901559), as in step 28 of reaction sequence 2.
(2) Acetoacetyl-CoA + Acetyl-CoA <=> (S)-3-Hydroxy-3-methylglutaryl-CoA. (S)-3-Hydroxy-3-methylglutaryl-CoA + CoA <=> Acetyl-CoA + H2O + Acetoacetyl-CoA (R01978, EC 2.3.3.10). Catalysed by hydroxymethylglutaryl-CoA synthase: HMGS (111900425), 111920780.
(3) (S)-3-Hydroxy-3-methylglutaryl-CoA <=> (R)-Mevalonate. (R)-Mevalonate + CoA + 2 NADP+ <=> (S)-3-Hydroxy-3-methylglutaryl-CoA + 2 NADPH + 2 H+ (R02082, EC 1.1.1.34). Catalysed by hydroxymethylglutaryl-CoA reductase (NADPH): LOC111876391 (111876391), LOC111878449 (111878449), LOC111887736 (111887736), LOC111896566 (111896566), LOC111903696 (111903696), LOC111903697 (111903697), LOC111903698 (111903698), LOC111916003 (111916003).
(4) (R)-Mevalonate <=> (R)-5-Phosphomevalonate. ATP + (R)-Mevalonate <=> ADP + (R)-5-Phosphomevalonate (R02245, EC 2.7.1.36). Catalysed by mevalonate kinase: LOC111901045 (111901045), LOC111909668 (111909668).
(5) (R)-5-Phosphomevalonate <=> (R)-5-Diphosphomevalonate. ATP + (R)-5-Phosphomevalonate <=> ADP + (R)-5-Diphosphomevalonate (R03245, EC 2.7.4.2). Catalysed by phosphomevalonate kinase: 111887526, 111909094.
(6) (R)-5-Diphosphomevalonate <=> Isopentenyl diphosphate. ATP + (R)-5-Diphosphomevalonate <=> ADP + Orthophosphate + Isopentenyl diphosphate + CO2 (R01121, EC 4.1.1.33). Catalysed by diphosphomevalonate decarboxylase: 111913067, 111916262.
(7) Isopentenyl diphosphate <=> Dimethylallyl diphosphate. Reaction R01123 (111892800, 111920960), as in step 8 of reaction sequence 24.

[Reaction sequence 33]
(1) Chorismate <=> Anthranilate. Chorismate + Ammonia <=> Anthranilate + Pyruvate + H2O (R00985, EC 4.1.3.27). Catalysed by anthranilate synthase component I: 111880077, ASA1 (111919728); anthranilate synthase component II: LOC111904402 (111904402). Alternatively: Chorismate + L-Glutamine <=> Anthranilate + Pyruvate + L-Glutamate (R00986, EC 4.1.3.27). Catalysed by anthranilate synthase component I: 111880077, ASA1; anthranilate synthase component II: LOC111904402.
(2) Anthranilate <=> N-(5-Phospho-D-ribosyl)anthranilate. N-(5-Phospho-D-ribosyl)anthranilate + Diphosphate <=> Anthranilate + 5-Phospho-alpha-D-ribose 1-diphosphate (R01073, EC 2.4.2.18). Catalysed by anthranilate phosphoribosyltransferase: 111883056, 111913554.
(3) N-(5-Phospho-D-ribosyl)anthranilate <=> 1-(2-Carboxyphenylamino)-1-deoxy-D-ribulose 5-phosphate (R03509, EC 5.3.1.24). Catalysed by phosphoribosylanthranilate isomerase: 111919703.
(4) 1-(2-Carboxyphenylamino)-1-deoxy-D-ribulose 5-phosphate <=> Indoleglycerol phosphate. 1-(2-Carboxyphenylamino)-1-deoxy-D-ribulose 5-phosphate <=> Indoleglycerol phosphate + CO2 + H2O (R03508, EC 4.1.1.48). Catalysed by indole-3-glycerol phosphate synthase: 111900490, 111918663.
(5) Indoleglycerol phosphate <=> L-Tryptophan. L-Serine + Indoleglycerol phosphate <=> L-Tryptophan + D-Glyceraldehyde 3-phosphate + H2O (R02722, EC 4.2.1.20). Catalysed by tryptophan synthase alpha chain: 111915103; tryptophan synthase beta chain: 111877294, 111890964; tryptophan synthase beta chain: TSBTYPE2 (111876670).

[Reaction sequence 34]
(1) L-Glutamate <=> N-Acetyl-L-glutamate. Acetyl-CoA + L-Glutamate <=> CoA + N-Acetyl-L-glutamate (R00259, EC 2.3.1.1). Catalysed by glutamate N-acetyltransferase / amino-acid N-acetyltransferase: 111911725; amino-acid N-acetyltransferase: LOC111900216 (111900216), LOC111906426 (111906426).
(2) N-Acetyl-L-glutamate <=> N-Acetyl-L-glutamate 5-phosphate. ATP + N-Acetyl-L-glutamate <=> ADP + N-Acetyl-L-glutamate 5-phosphate (R02649, EC 2.7.2.8). Catalysed by acetylglutamate kinase: NAGK (111921016).
(3) N-Acetyl-L-glutamate 5-phosphate <=> N-Acetyl-L-glutamate 5-semialdehyde. N-Acetyl-L-glutamate 5-semialdehyde + Orthophosphate + NADP+ <=> N-Acetyl-L-glutamate 5-phosphate + NADPH + H+ (R03443, EC 1.2.1.38). Catalysed by N-acetyl-gamma-glutamyl-phosphate reductase: LOC111918213 (111918213).
(4) N-Acetyl-L-glutamate 5-semialdehyde <=> N-Acetylornithine. N-Acetylornithine + 2-Oxoglutarate <=> N-Acetyl-L-glutamate 5-semialdehyde + L-Glutamate (R02283, EC 2.6.1.11). Catalysed by acetylornithine aminotransferase: 111889655, 111897386, WIN1 (111910551).
(5) N-Acetylornithine <=> L-Ornithine. N-Acetylornithine + H2O <=> Acetate + L-Ornithine (R00669, EC 3.5.1.14, 3.5.1.16). Catalysed by acetylornithine deacetylase: 111907532; aminoacylase: LOC111896192 (111896192), LOC111896194 (111896194). Alternatively: N-Acetylornithine + L-Glutamate <=> L-Ornithine + N-Acetyl-L-glutamate (R02282, EC 2.3.1.35). Catalysed by glutamate N-acetyltransferase / amino-acid N-acetyltransferase: 111911725.

[Reaction sequence 35]
(1) Uracil <=> 5,6-Dihydrouracil. 5,6-Dihydrouracil + NADP+ <=> Uracil + NADPH + H+ (R00978, EC 1.3.1.2). Catalysed by dihydropyrimidine dehydrogenase (NADP+): PYD1 (111903026).
(2) 5,6-Dihydrouracil <=> 3-Ureidopropionate. 5,6-Dihydrouracil + H2O <=> 3-Ureidopropionate (R02269, EC 3.5.2.2). Catalysed by dihydropyrimidinase: PYD2 (111883228).
(3) 3-Ureidopropionate <=> beta-Alanine. 3-Ureidopropionate + H2O <=> beta-Alanine + CO2 + Ammonia (R00905, EC 3.5.1.6). Catalysed by beta-ureidopropionase: BETA-UP (111913267).
(4) New starting compound: Thymine <=> (R)-5,6-Dihydrothymine. (R)-5,6-Dihydrothymine + NADP+ <=> Thymine + NADPH + H+ (R01415, EC 1.3.1.2). Catalysed by dihydropyrimidine dehydrogenase (NADP+): PYD1.
(5) (R)-5,6-Dihydrothymine <=> (R)-3-Ureidoisobutyrate. (R)-5,6-Dihydrothymine + H2O <=> (R)-3-Ureidoisobutyrate (R03055, EC 3.5.2.2). Catalysed by dihydropyrimidinase: PYD2.
(6) (R)-3-Ureidoisobutyrate <=> (R)-3-Amino-2-methylpropanoate. (R)-3-Ureidoisobutyrate + H2O <=> (R)-3-Amino-2-methylpropanoate + CO2 + Ammonia (R04666, EC 3.5.1.6). Catalysed by beta-ureidopropionase: BETA-UP.

[Reaction sequence 36]
(1) Acetyl-CoA + Oxaloacetate <=> Citrate. Reaction R00351 (ATCS, 111886807, 111902469), as in step 1 of reaction sequence 8.
(2) Citrate <=> cis-Aconitate. Reaction R01325 (LOC111902573, LOC111912755, LOC111919088), as in step 2 of reaction sequence 8.
(3) cis-Aconitate <=> Isocitrate. Reaction R01900 (LOC111902573, LOC111912755, LOC111919088), as in step 2 of reaction sequence 8.
(4) Isocitrate <=> Glyoxylate. Isocitrate <=> Succinate + Glyoxylate (R00479, EC 4.1.3.1). Catalysed by isocitrate/methylisocitrate lyase: ICL (111903705).
(5) Acetyl-CoA + Glyoxylate <=> (S)-Malate. (S)-Malate + CoA <=> Acetyl-CoA + H2O + Glyoxylate (R00472, EC 2.3.3.9). Catalysed by malate synthase: MLS (111880531).
(6) (S)-Malate <=> Oxaloacetate. Reaction R00342 (111883301, 111896027, LOC111877758, LOC111881009, LOC111885116, MMDH1, LOC111921241), as in step 10 of reaction sequence 8.

[Reaction sequence 37]
(1) Phosphoenolpyruvate <=> Oxaloacetate. Orthophosphate + Oxaloacetate <=> H2O + Phosphoenolpyruvate + CO2 (R00345, EC 4.1.1.31). Catalysed by phosphoenolpyruvate carboxylase: LOC111889306 (111889306), LOC111893411 (111893411), PPC4 (111910462), LOC111913734 (111913734).
(2) Oxaloacetate <=> L-Aspartate. L-Aspartate + 2-Oxoglutarate <=> Oxaloacetate + L-Glutamate (R00355, EC 2.6.1.1). Catalysed by aspartate aminotransferase, chloroplastic: ASP5 (111895160); aspartate aminotransferase, cytoplasmic: ASP3 (111885869), 111918610; aspartate aminotransferase, mitochondrial: ASP1 (111914645).
(3) L-Aspartate <=> Oxaloacetate. Reaction R00355 (ASP5, ASP3, 111918610, ASP1), as in step 2 of reaction sequence 37.
(4) Oxaloacetate <=> (S)-Malate. Reaction R00342 (111883301, 111896027, LOC111877758, LOC111881009, LOC111885116, MMDH1, LOC111921241), as in step 10 of reaction sequence 8.
(5) (S)-Malate <=> Pyruvate. (S)-Malate + NAD+ <=> Pyruvate + CO2 + NADH + H+ (R00214, EC 1.1.1.39). Catalysed by malate dehydrogenase (decarboxylating): 111906043, 111912885, NAD-ME2 (111916924), 111921407.
(6) Pyruvate <=> L-Alanine. L-Alanine + 2-Oxoglutarate <=> Pyruvate + L-Glutamate (R00258, EC 2.6.1.2). Catalysed by alanine transaminase: 111888347, 111906882, ALAAT2 (111910370); glutamate--glyoxylate aminotransferase: AOAT2.
(7) L-Alanine <=> Pyruvate. Reaction R00258 (111888347, 111906882, ALAAT2, AOAT2), as in step 6 of reaction sequence 37.
(8) Pyruvate <=> Phosphoenolpyruvate. ATP + Pyruvate + Orthophosphate <=> AMP + Phosphoenolpyruvate + Diphosphate (R00206, EC 2.7.9.1). Catalysed by pyruvate, orthophosphate dikinase: PPDK (111915569).

[Reaction sequence 38]
(1) UDP <=> dUDP. Reaction R02018 (111882479, 111918906, RNR2A, LOC111877717, LOC111888996, LOC111896236), as in step 7 of reaction sequence 26.
(2) dUDP <=> dUTP. Reaction R02331 (111898774, NDPK1, NDPK2), as in step 8 of reaction sequence 26.
(3) dUTP <=> dUMP. dUTP + H2O <=> dUMP + Diphosphate (R02100, EC 3.6.1.23). Catalysed by dUTP diphosphatase: 111881355, 111894849, 111909470.
(4) dUMP <=> dTMP. dUMP + 5,10-Methylenetetrahydrofolate <=> Dihydrofolate + dTMP (R02101, EC 2.1.1.45). Catalysed by dihydrofolate reductase / thymidylate synthase: LOC111908602, LOC111918249.
(5) dTMP <=> dTDP. ATP + dTMP <=> ADP + dTDP (R02094, EC 2.7.4.9). Catalysed by dTMP kinase: LOC111888691 (111888691), LOC111889282 (111889282).
(6) dTDP <=> dTTP. ATP + dTDP <=> ADP + dTTP (R02093, EC 2.7.4.6). Catalysed by nucleoside-diphosphate kinase: 111898774, NDPK1, NDPK2.

[Reaction sequence 39 (genes listed for only part of it)]
(1) Glycine + NAD+ <=> ADP-5-ethyl-4-methylthiazole-2-carboxylate. NAD+ + Glycine + [Protein]-L-cysteine <=> ADP-5-ethyl-4-methylthiazole-2-carboxylate + Nicotinamide + [Protein]-dehydroalanine + 3 H2O (R10685, EC 2.4.2.60). Catalysed by cysteine-dependent adenosine diphosphate thiazole synthase: LOC111877285 (111877285), LOC111914386 (111914386).
(2) ADP-5-ethyl-4-methylthiazole-2-carboxylate <=> 2-(2-Carboxy-4-methylthiazol-5-yl)ethyl phosphate. Reaction R10711. No gene is listed for this step.
(3) New starting compound: Aminoimidazole ribotide <=> 4-Amino-2-methyl-5-(phosphooxymethyl)pyrimidine. Aminoimidazole ribotide + S-Adenosyl-L-methionine <=> 4-Amino-2-methyl-5-(phosphooxymethyl)pyrimidine + 5'-Deoxyadenosine + L-Methionine + Formate + CO (R03472, EC 4.1.99.17). Catalysed by phosphomethylpyrimidine synthase: THIC (111878345).
(4) 4-Amino-2-methyl-5-(phosphooxymethyl)pyrimidine <=> 4-Amino-5-hydroxymethyl-2-methylpyrimidine diphosphate. ATP + 4-Amino-2-methyl-5-(phosphooxymethyl)pyrimidine <=> ADP + 4-Amino-5-hydroxymethyl-2-methylpyrimidine diphosphate (R04509, EC 2.7.4.7). Catalysed by hydroxymethylpyrimidine kinase / phosphomethylpyrimidine kinase / thiamine-phosphate diphosphorylase: TH1 (111913658).

The pathway described above: Metabolic pathways - Lactuca sativa (garden lettuce)
KEGG pathway lsv01100
